A KEGG organism pathway
Organism: Mus caroli (Ryukyu mouse) (Eukaryotes > Animals > Mammals > Rodents) (part 15 of 15)
Projected from a reference pathway through KEGG orthologs, so not all of it need apply to this organism.

Further reactions:
9-cis-Retinal <=> 9-cis-Retinoic acid. 9-cis-Retinal + NAD+ + H2O <=> 9-cis-Retinoic acid + NADH + H+ (R08385, EC 1.2.1.36). Catalysed by retinal dehydrogenase: 110285566, 110286084, Aldh1a3, Aldh1a2.
9-cis-Retinol <=> 9-cis-Retinal. 9-cis-Retinol + NADP+ <=> 9-cis-Retinal + NADPH + H+ (R08383, EC 1.1.1.-). Catalysed by dehydrogenase/reductase SDR family member 4: 110309271; retinol dehydrogenase 11: Rdh11; retinol dehydrogenase 12: Rdh12.
5alpha-Pregnane-3,20-dione <=> Allopregnanolone. 5alpha-Pregnane-3,20-dione + NADPH + H+ <=> Allopregnanolone + NADP+ (R08957, EC 1.1.1.213). Catalysed by aldo-keto reductase family 1 member C3: 110308148.
Allopregnanolone <=> 5alpha-Pregnane-3alpha,17alpha-diol-20-one. Allopregnanolone + [Reduced NADPH---hemoprotein reductase] + Oxygen <=> 5alpha-Pregnane-3alpha,17alpha-diol-20-one + [Oxidized NADPH---hemoprotein reductase] + H2O (R13213, EC 1.14.14.19). Catalysed by steroid 17alpha-monooxygenase / 17alpha-hydroxyprogesterone deacetylase: Cyp17a1.
5alpha-Pregnan-20alpha-ol-3-one <=> 5alpha-Pregnane-3alpha,20alpha-diol. 5alpha-Pregnan-20alpha-ol-3-one + NADPH + H+ <=> 5alpha-Pregnane-3alpha,20alpha-diol + NADP+ (R08960, EC 1.1.1.213). Catalysed by aldo-keto reductase family 1 member C3: 110308148.
5alpha-Pregnane-3alpha,20alpha-diol <=> Allopregnanolone. 5alpha-Pregnane-3alpha,20alpha-diol + NADP+ <=> Allopregnanolone + NADPH + H+ (R08959, EC 1.1.1.149). Catalysed by 20alpha/3alpha-hydroxysteroid dehydrogenase / dihydrodiol dehydrogenase: 110308710; 20alpha-hydroxysteroid dehydrogenase: 110308012.
N-Acetyl-D-galactosamine <=> N-Acetyl-alpha-D-galactosamine 1-phosphate. N-Acetyl-D-galactosamine + ATP <=> N-Acetyl-alpha-D-galactosamine 1-phosphate + ADP (R08967, EC 2.7.1.157). Catalysed by N-acetylgalactosamine kinase: Galk2 (110289948).
Links Long-chain acyl-CoA and CoA. Long-chain acyl-CoA + H2O <=> Long-chain fatty acid + CoA (R09450, EC 3.1.2.2). Catalysed by acyl-coenzyme A thioesterase THEM4: Them4 (110291876); acyl-coenzyme A thioesterase 7: Acot7; acyl-coenzyme A thioesterase THEM5: Them5 (110291753); acyl-coenzyme A thioesterase MBLAC2: Mblac2 (110308351).
Prostaglandin F2alpha <=> Prostaglandin H2. Thioredoxin + Prostaglandin H2 <=> Thioredoxin disulfide + Prostaglandin F2alpha (R09506, EC 1.11.1.20). Catalysed by prostamide/prostaglandin F2alpha synthase: Prxl2b (110292660).
FADH2 <=> FAD. FAD + NADPH + H+ <=> FADH2 + NADP+ (R09520, EC 1.5.1.30). Catalysed by biliverdin reductase / flavin reductase: Blvrb.
Phosphatidylinositol-3,4,5-trisphosphate <=> 1-Phosphatidyl-1D-myo-inositol 3,4-bisphosphate. Phosphatidylinositol-3,4,5-trisphosphate + H2O <=> 1-Phosphatidyl-1D-myo-inositol 3,4-bisphosphate + Orthophosphate (R09827, EC 3.1.3.36, 3.1.3.86). Catalysed by inositol polyphosphate 5-phosphatase INPP5B/F: Ocrl, Inpp5b; phosphatidylinositol-3,4,5-trisphosphate 5-phosphatase 1: Inpp5d (110289786); phosphatidylinositol-3,4,5-trisphosphate 5-phosphatase 2: Inppl1 (110297343); inositol polyphosphate 5-phosphatase INPP5E: Inpp5e; synaptojanin: Synj1, Synj2.
Leukotriene C4 <=> Leukotriene D4. Leukotriene C4 + H2O <=> Leukotriene D4 + L-Glutamate (R09875, EC 3.4.19.14). Catalysed by gamma-glutamyltranspeptidase / glutathione hydrolase / leukotriene-C4 hydrolase: Ggt5, Ggt1.
2,3-Epoxymenaquinone <=> Menaquinol. 2,3-Epoxymenaquinone + Gla protein + H2O <=> Menaquinol + Gla protein precursor + CO2 + Oxygen (R09991, EC 4.1.1.90). Catalysed by vitamin K-dependent gamma-carboxylase: Ggcx.
2,3-Epoxymenaquinone <=> Menaquinone. 2,3-Epoxymenaquinone + Dithiothreitol <=> Menaquinone + Oxidized dithiothreitol + H2O (R09992, EC 1.17.4.4). Catalysed by vitamin-K-epoxide reductase (warfarin-sensitive): Vkorc1l1, Vkorc1.
N-Acetylaspartylglutamylglutamate <=> N-Acetylaspartylglutamate. N-Acetylaspartylglutamylglutamate + H2O <=> N-Acetylaspartylglutamate + L-Glutamate (R10688, EC 3.4.17.21). Catalysed by glutamate carboxypeptidase II (folate hydrolase 1): Folh1 (110297451).
N-Acetylaspartylglutamate <=> N-Acetyl-L-aspartate. ATP + N-Acetyl-L-aspartate + L-Glutamate <=> ADP + Orthophosphate + N-Acetylaspartylglutamate (R10678, EC 6.3.2.41, 6.3.2.42). Catalysed by beta-citrylglutamate/N-acetylaspartylglutamate synthase: Rimklb; N-acetylaspartylglutamate/N-acetylaspartylglutamylglutamate synthase: Rimkla (110293598).
N-Acetylaspartylglutamate <=> N-Acetyl-L-aspartate. N-Acetylaspartylglutamate + H2O <=> N-Acetyl-L-aspartate + L-Glutamate (R10687, EC 3.4.17.21). Catalysed by glutamate carboxypeptidase II (folate hydrolase 1): Folh1.
N-Acetylaspartylglutamylglutamate <=> N-Acetylaspartylglutamate. ATP + N-Acetylaspartylglutamate + L-Glutamate <=> ADP + Orthophosphate + N-Acetylaspartylglutamylglutamate (R10693, EC 6.3.2.42). Catalysed by N-acetylaspartylglutamate/N-acetylaspartylglutamylglutamate synthase: Rimkla.
Very-long-chain (3R)-3-hydroxyacyl-CoA <=> Very-long-chain 3-oxoacyl-CoA. Very-long-chain (3R)-3-hydroxyacyl-CoA + NADP+ <=> Very-long-chain 3-oxoacyl-CoA + NADPH + H+ (R10826, EC 1.1.1.330). Catalysed by 17beta-estradiol 17-dehydrogenase / very-long-chain 3-oxoacyl-CoA reductase: Hsd17b12.
Very-long-chain (3R)-3-hydroxyacyl-CoA <=> Very-long-chain trans-2,3-dehydroacyl-CoA. Very-long-chain (3R)-3-hydroxyacyl-CoA <=> Very-long-chain trans-2,3-dehydroacyl-CoA + H2O (R10827, EC 4.2.1.134). Catalysed by very-long-chain (3R)-3-hydroxyacyl-CoA dehydratase: Hacd1 (110289622), Hacd4 (110293501), Hacd3 (110302041), Hacd2 (110311618).
1-Phosphatidyl-1D-myo-inositol 3,5-bisphosphate <=> 1-Phosphatidyl-1D-myo-inositol 5-phosphate. 1-Phosphatidyl-1D-myo-inositol 3,5-bisphosphate + H2O <=> 1-Phosphatidyl-1D-myo-inositol 5-phosphate + Orthophosphate (R10928, EC 3.1.3.95). Catalysed by myotubularin: Mtm1; myotubularin-related protein 1/2: Mtmr1 (110286685), Mtmr2 (110302274); myotubularin-related protein 3/4: Mtmr3 (110304599), Mtmr4 (110304654); myotubularin-related protein 6/7/8: Mtmr7 (110299806), Mtmr6 (110309484); myotubularin-related protein 14: Mtmr14 (110296023).
1-Phosphatidyl-1D-myo-inositol 5-phosphate <=> 1-Phosphatidyl-D-myo-inositol 4,5-bisphosphate. ATP + 1-Phosphatidyl-1D-myo-inositol 5-phosphate <=> ADP + 1-Phosphatidyl-D-myo-inositol 4,5-bisphosphate (R05803, EC 2.7.1.149). Catalysed by 1-phosphatidylinositol-5-phosphate 4-kinase: Pip4k2a (110285089), Pip4k2c (110302794), Pip4k2b (110305410).
(S)-2-Aminobutanoate <=> 2-Oxobutanoate. (S)-2-Aminobutanoate + 2-Oxoglutarate <=> 2-Oxobutanoate + L-Glutamate (R10991, EC 2.6.1.42). Catalysed by branched-chain amino acid aminotransferase: Bcat1, Bcat2.
(S)-2-Aminobutanoate <=> 2-Oxobutanoate. L-Alanine + 2-Oxobutanoate <=> Pyruvate + (S)-2-Aminobutanoate (R10992, EC 2.6.1.44). Catalysed by alanine-glyoxylate transaminase / (R)-3-amino-2-methylpropionate-pyruvate transaminase: Agxt2.
(S)-2-Aminobutanoate <=> gamma-L-Glutamyl-L-2-aminobutyrate. ATP + L-Glutamate + (S)-2-Aminobutanoate <=> ADP + Orthophosphate + gamma-L-Glutamyl-L-2-aminobutyrate (R10993, EC 6.3.2.2). Catalysed by glutamate---cysteine ligase catalytic subunit: Gclc; glutamate---cysteine ligase regulatory subunit: Gclm.
gamma-L-Glutamyl-L-2-aminobutyrate <=> Ophthalmate. ATP + gamma-L-Glutamyl-L-2-aminobutyrate + Glycine <=> ADP + Orthophosphate + Ophthalmate (R10994, EC 6.3.2.3). Catalysed by glutathione synthase: Gss.
Isomaltose <=> D-Glucose. Isomaltose + H2O <=> alpha-D-Glucose + D-Glucose (R01718, EC 3.2.1.10). Catalysed by sucrase-isomaltase: Si.
1-Phosphatidyl-1D-myo-inositol 3,5-bisphosphate <=> 1-Phosphatidyl-1D-myo-inositol 3-phosphate. 1-Phosphatidyl-1D-myo-inositol 3,5-bisphosphate + H2O <=> 1-Phosphatidyl-1D-myo-inositol 3-phosphate + Orthophosphate (R12124, EC 3.1.3.-). Catalysed by phosphatidylinositol 3,5-bisphosphate 5-phosphatase: Fig4 (110302995).
Polyprenol <=> Dolichol. Dolichol + NADP+ <=> Polyprenol + NADPH + H+ (R12299, EC 1.3.1.94). Catalysed by 3-oxo-5-alpha-steroid 4-dehydrogenase 3 / polyprenol reductase: Srd5a3.
Dolichol <=> Dolichyl phosphate. CTP + Dolichol <=> CDP + Dolichyl phosphate (R01018, EC 2.7.1.108). Catalysed by dolichol kinase: Dolk (110288251).
Dolichal <=> ditrans,polycis-Polyprenal. Dolichal + NADP+ <=> ditrans,polycis-Polyprenal + NADPH + H+ (R13444, EC 1.3.1.94). Catalysed by 3-oxo-5-alpha-steroid 4-dehydrogenase 3 / polyprenol reductase: Srd5a3.
C22972 <=> C22966 + Hexadecanoic acid. C22972 + H2O <=> C22966 + Hexadecanoic acid (R12687, EC 3.-.-.-). Catalysed by GPI inositol-deacylase: Pgap1.
C22966 <=> C22967. C22966 + H2O <=> C22967 + Unsaturated fatty acid (R13395, EC 3.1.1.-). Catalysed by post-GPI attachment to proteins factor 3: Pgap3.
Sialyl-3-paragloboside <=> IV4GalNAcb-SPG ganglioside. Sialyl-3-paragloboside + UDP-N-acetyl-D-galactosamine <=> IV4GalNAcb-SPG ganglioside + UDP (R13169, EC 2.4.1.165). Catalysed by beta-1,4-N-acetylgalactosaminyltransferase 2: B4galnt2 (110305800).
Globo-H <=> Globo-A. Globo-H + UDP-N-acetyl-D-galactosamine <=> Globo-A + UDP (R13171, EC 2.4.1.40). Catalysed by histo-blood group ABO system transferase: Abo.
Globo-H <=> Globo-B. Globo-H + UDP-D-galactose <=> Globo-B + UDP (R13172, EC 2.4.1.37). Catalysed by histo-blood group ABO system transferase: Abo.
5alpha-Pregnane-3,20-dione <=> 5alpha-Pregnan-17alpha-ol-3,20-dione. 5alpha-Pregnane-3,20-dione + [Reduced NADPH---hemoprotein reductase] + Oxygen <=> 5alpha-Pregnan-17alpha-ol-3,20-dione + [Oxidized NADPH---hemoprotein reductase] + H2O (R13212, EC 1.14.14.19). Catalysed by steroid 17alpha-monooxygenase / 17alpha-hydroxyprogesterone deacetylase: Cyp17a1.
(GlcN)1 (Man)3 (EtN)2 (P)2 (protein)1 (Ino-P)1 <=> (GalNAc)1 (GlcN)1 (Man)3 (EtN)2 (P)2 (protein)1 (Ino-P)1. UDP-N-acetyl-D-galactosamine + G13046 <=> UDP + G13350 (R13390). Catalysed by post-GPI attachment to proteins factor 4: Pgap4 (110292872).
(GalNAc)1 (GlcN)1 (Man)3 (EtN)2 (P)2 (protein)1 (Ino-P)1 <=> (Gal)1 (GalNAc)1 (GlcN)1 (Man)3 (EtN)2 (P)2 (protein)1 (Ino-P)1. UDP-D-galactose + G13350 <=> UDP + G13351 (R13391, EC 2.4.1.62). Catalysed by ganglioside galactosyltransferase: B3galt4.
21-Deoxycortisol <=> 11beta-Hydroxyandrost-4-ene-3,17-dione. 21-Deoxycortisol + [Reduced NADPH---hemoprotein reductase] + Oxygen <=> 11beta-Hydroxyandrost-4-ene-3,17-dione + Acetate + [Oxidized NADPH---hemoprotein reductase] + H2O (R13460, EC 1.14.14.32). Catalysed by steroid 17alpha-monooxygenase / 17alpha-hydroxyprogesterone deacetylase: Cyp17a1.
Acyl-[acyl-carrier protein] + Malonyl-[acyl-carrier protein] <=> 3-Oxoacyl-[acyl-carrier protein] + CO2 + Acyl-carrier protein (R02768, EC 2.3.1.179). Catalysed by 3-oxoacyl-[acyl-carrier-protein] synthase II: Oxsm.

Other genes on the map:
Uqcrfs1 (110307963): ubiquinol-cytochrome c reductase iron-sulfur subunit [K00411; EC 7.1.1.8]
CYTB (20832254): ubiquinol-cytochrome c reductase cytochrome b subunit [K00412]
Cyc1 (110310287): ubiquinol-cytochrome c reductase cytochrome c1 subunit [K00413]
Uqcrc1 (110301545): cytochrome b-c1 complex subunit 1, mitochondrial [K00414]
Uqcrc2 (110298142): cytochrome b-c1 complex subunit 2, mitochondrial [K00415]
Uqcrh (110292166): ubiquinol-cytochrome c reductase subunit 6 [K00416]
Uqcrb (110307592): ubiquinol-cytochrome c reductase subunit 7 [K00417]
Uqcrq (110305329): ubiquinol-cytochrome c reductase subunit 8 [K00418]
Uqcr10 (110305535): ubiquinol-cytochrome c reductase subunit 9 [K00419]
Uqcr11 (110303676): ubiquinol-cytochrome c reductase subunit 10 [K00420]
110285282: stearoyl-CoA desaturase (Delta-9 desaturase) [K00507; EC 1.14.19.1]
110285623: stearoyl-CoA desaturase (Delta-9 desaturase) [K00507; EC 1.14.19.1]
110285774: stearoyl-CoA desaturase (Delta-9 desaturase) [K00507; EC 1.14.19.1]
110285787: stearoyl-CoA desaturase (Delta-9 desaturase) [K00507; EC 1.14.19.1]
Scd5 (110294901): LOW QUALITY PROTEIN: stearoyl-CoA desaturase 5 [K00507; EC 1.14.19.1]
B3gat1 (110301609): galactosylgalactosylxylosylprotein 3-beta-glucuronosyltransferase 1 [K00735; EC 2.4.1.135]
St6gal2 (110284258): beta-galactoside alpha-2,6-sialyltransferase 2 isoform X2 [K00779; EC 2.4.3.1]
Atp4a (110297674): H+/K+-exchanging ATPase subunit alpha [K01542; EC 7.2.2.19]
Atp4b (110300103): H+/K+-exchanging ATPase subunit beta [K01543; EC 7.2.2.19]
Atp12a (110309153): non-gastric H+/K+-exchanging ATPase [K01544; EC 7.2.2.19]
Glce (110301842): heparosan-N-sulfate-glucuronate 5-epimerase [K01793; EC 5.1.3.17]
ATP8 (20832246): F-type H+-transporting ATPase subunit 8 [K02125]
ATP6 (20832247): F-type H+-transporting ATPase subunit a [K02126]
Atp5pb (110290664): F-type H+-transporting ATPase subunit b [K02127]
Atp5mc3 (110285393): F-type H+-transporting ATPase subunit c [K02128]
110286904: F-type H+-transporting ATPase subunit c [K02128]
Atp5mc1 (110305296): F-type H+-transporting ATPase subunit c [K02128]
Atp5mc2 (110310436): F-type H+-transporting ATPase subunit c [K02128]
Atp5me (110294772): F-type H+-transporting ATPase subunit e [K02129]
Atp5mf (110294250): F-type H+-transporting ATPase subunit f [K02130]
110300684: F-type H+-transporting ATPase subunit f [K02130]
Atp5pf (110311267): F-type H+-transporting ATPase subunit 6 [K02131]
Atp5f1a (110285067): F-type H+-transporting ATPase subunit alpha [K02132]
Atp5f1b (110302852): F-type H+-transporting ATPase subunit beta [K02133; EC 7.1.2.2]
Atp5f1d (110303208): F-type H+-transporting ATPase subunit delta [K02134]
Atp5f1e (110289575): F-type H+-transporting ATPase subunit epsilon [K02135]
110284456: F-type H+-transporting ATPase subunit gamma [K02136]
Atp5po (110311612): F-type H+-transporting ATPase subunit O [K02137]
Atp5pd (110304994): F-type H+-transporting ATPase subunit d [K02138]
Atp5mg (110301721): F-type H+-transporting ATPase subunit g [K02140]
Atp6v1h (110305043): V-type proton ATPase subunit H isoform X1 [K02144]
Atp6v1a (110311958): V-type proton ATPase catalytic subunit A [K02145; EC 7.1.2.2]
Atp6v0d2 (110293484): V-type proton ATPase subunit d 2 [K02146]
Atp6v0d1 (110299833): V-type proton ATPase subunit d 1 [K02146]
Atp6v1b1 (110296652): V-type proton ATPase subunit B, kidney isoform isoform X2 [K02147]
Atp6v1b2 (110300753): V-type proton ATPase subunit B, brain isoform [K02147]
Atp6v1c2 (110306754): V-type proton ATPase subunit C 2 isoform X3 [K02148]
Atp6v1c1 (110310247): V-type proton ATPase subunit C 1 [K02148]
Atp6v1d (110306911): V-type proton ATPase subunit D [K02149]
Atp6v1e2 (110284052): V-type proton ATPase subunit E 2 [K02150]
Atp6v1e1 (110295768): V-type proton ATPase subunit E 1 [K02150]
Atp6v1f (110296591): V-type proton ATPase subunit F [K02151]
110290013: V-type H+-transporting ATPase subunit G [K02152]
Atp6v1g1 (110292685): V-type proton ATPase subunit G 1 [K02152]
Atp6v1g3 (110304817): V-type proton ATPase subunit G 3 [K02152]
Atp6v1g2 (110312623): V-type proton ATPase subunit G 2 [K02152]
Atp6v0e1 (110283770): V-type proton ATPase subunit e 1 [K02153]
Atp6v0e2 (110296101): V-type proton ATPase subunit e 2 [K02153]
Tcirg1 (110285319): V-type proton ATPase 116 kDa subunit a [K02154]
Atp6v0a2 (110294291): V-type proton ATPase 116 kDa subunit a [K02154]
Atp6v0a4 (110296561): V-type proton ATPase 116 kDa subunit a [K02154]
Atp6v0a1 (110305748): V-type proton ATPase 116 kDa subunit a isoform X6 [K02154]
Atp6v0c (110312576): V-type proton ATPase 16 kDa proteolipid subunit [K02155]
COX1 (20832244): cytochrome c oxidase subunit 1 [K02256; EC 7.1.1.9]
Cox11 (110305777): cytochrome c oxidase assembly protein subunit 11 [K02258]
Cox17 (110311446): cytochrome c oxidase assembly protein subunit 17 [K02260]
COX2 (20832245): cytochrome c oxidase subunit 2 [K02261]
COX3 (20832248): cytochrome c oxidase subunit 3 [K02262]
Cox4i2 (110290300): cytochrome c oxidase subunit 4 isoform 2, mitochondrial [K02263]
Cox4i1 (110299870): cytochrome c oxidase subunit 4 isoform 1, mitochondrial [K02263]
Cox5a (110301284): cytochrome c oxidase subunit 5a [K02264]
Cox5b (110299123): cytochrome c oxidase subunit 5b [K02265]
Cox6a1 (110294674): cytochrome c oxidase subunit 6A1, mitochondrial [K02266]
Cox7c (110308172): cytochrome c oxidase subunit 7c [K02272]
Cox8a (110285636): cytochrome c oxidase subunit 8A, mitochondrial [K02273]
110299481: cytochrome c oxidase subunit 8B, mitochondrial [K02273]
Fuom (110298955): L-fucose mutarotase [K02431; EC 5.1.3.29]
Gnpda1 (110284591): glucosamine-6-phosphate isomerase 1 [K02564; EC 3.5.99.6]
Gnpda2 (110294269): glucosamine-6-phosphate isomerase 2 isoform X1 [K02564; EC 3.5.99.6]
Ndst1 (110284959): heparan sulfate N-deacetylase/N-sulfotransferase NDST1 [K02576; EC 3.5.1.-, 2.8.2.8]
Ndst2 (110309243): heparan sulfate N-deacetylase/N-sulfotransferase NDST2 [K02577; EC 3.5.1.-, 2.8.2.8]
110290928: heparan sulfate N-deacetylase/N-sulfotransferase NDST3 [K02578; EC 3.5.1.-, 2.8.2.8]
110291107: heparan sulfate N-deacetylase/N-sulfotransferase NDST4 [K02579; EC 3.5.1.-, 2.8.2.8]
Slc33a1 (110290591): acetyl-coenzyme A transporter 1 isoform X1 [K03372; EC 2.3.1.-]
Atp6v0b (110292638): V-type proton ATPase 21 kDa proteolipid subunit [K03661]
Atp6ap1 (110286977): V-type proton ATPase subunit S1 [K03662]
St3gal6 (110311509): type 2 lactosamine alpha-2,3-sialyltransferase isoform X1 [K03792; EC 2.4.3.6]
Ndufs4 (110308027): NADH dehydrogenase (ubiquinone) Fe-S protein 4 [K03937]
Ndufs5 (110293110): NADH dehydrogenase (ubiquinone) Fe-S protein 5 [K03938]
Ndufs6 (110308271): NADH dehydrogenase (ubiquinone) Fe-S protein 6 [K03939]
Ndufv3 (110283628): NADH dehydrogenase (ubiquinone) flavoprotein 3 [K03944]
Ndufa1 (110288945): NADH dehydrogenase (ubiquinone) 1 alpha subcomplex subunit 1 [K03945]
Ndufa2 (110284658): NADH dehydrogenase (ubiquinone) 1 alpha subcomplex subunit 2 [K03946]
Ndufa3 (110298828): NADH dehydrogenase (ubiquinone) 1 alpha subcomplex subunit 3 [K03947]
Coxfa4 (110296721): NADH dehydrogenase (ubiquinone) 1 alpha subcomplex subunit 4 [K03948]
Coxfa4l2 (110302966): NADH dehydrogenase (ubiquinone) 1 alpha subcomplex subunit 4 [K03948]
Ndufa5 (110296250): NADH dehydrogenase (ubiquinone) 1 alpha subcomplex subunit 5 [K03949]
Ndufa6 (110310644): NADH dehydrogenase (ubiquinone) 1 alpha subcomplex subunit 6 [K03950]
Ndufa7 (110312740): NADH dehydrogenase (ubiquinone) 1 alpha subcomplex subunit 7 [K03951]
Ndufa8 (110286427): NADH dehydrogenase (ubiquinone) 1 alpha subcomplex subunit 8 [K03952]
Ndufa9 (110296276): NADH dehydrogenase (ubiquinone) 1 alpha subcomplex subunit 9 [K03953]
Ndufa10 (110301418): NADH dehydrogenase (ubiquinone) 1 alpha subcomplex subunit 10 [K03954]
Ndufab1 (110298375): NADH dehydrogenase (ubiquinone) 1 alpha/beta subcomplex 1, acyl-carrier protein [K03955]
Ndufa11 (110284007): NADH dehydrogenase (ubiquinone) 1 alpha subcomplex subunit 11 [K03956]
Ndufb1 (110306743): NADH dehydrogenase (ubiquinone) 1 beta subcomplex subunit 1 [K03957]
Ndufb2 (110296765): NADH dehydrogenase (ubiquinone) 1 beta subcomplex subunit 2 [K03958]
Ndufb3 (110299349): NADH dehydrogenase (ubiquinone) 1 beta subcomplex subunit 3 [K03959]
Ndufb4 (110311697): NADH dehydrogenase (ubiquinone) 1 beta subcomplex subunit 4 [K03960]
Ndufb5 (110291308): NADH dehydrogenase (ubiquinone) 1 beta subcomplex subunit 5 [K03961]
Ndufb6 (110293262): NADH dehydrogenase (ubiquinone) 1 beta subcomplex subunit 6 [K03962]
Ndufb7 (110300428): NADH dehydrogenase (ubiquinone) 1 beta subcomplex subunit 7 [K03963]
Ndufb8 (110286052): NADH dehydrogenase (ubiquinone) 1 beta subcomplex subunit 8 [K03964]
Ndufb9 (110310628): NADH dehydrogenase (ubiquinone) 1 beta subcomplex subunit 9 [K03965]
Ndufb10 (110283896): NADH dehydrogenase (ubiquinone) 1 beta subcomplex subunit 10 [K03966]
Ndufc1 (110291621): NADH dehydrogenase (ubiquinone) 1 subunit C1 [K03967]
Ndufc2 (110298646): NADH dehydrogenase (ubiquinone) 1 subunit C2 [K03968]
Gpaa1 (110310434): GPI-anchor transamidase subunit GAA1 [K05289]
Pigk (110291445): GPI-anchor transamidase subunit K [K05290]
Pigs (110304530): GPI-anchor transamidase subunit S [K05291]
Pigt (110289419): GPI-anchor transamidase subunit T [K05292]
Pigu (110308947): GPI-anchor transamidase subunit U [K05293]
Cycs (110296815): cytochrome c [K08738]
110303728: cytochrome c [K08738]
110309371: cytochrome c [K08738]
B4galnt3 (110296670): beta-1,4-N-acetylgalactosaminyltransferase 3 [K09656; EC 2.4.1.244]
B4galnt4 (110297886): N-acetyl-beta-glucosaminyl-glycoprotein 4-beta-N-acetylgalactosaminyltransferase 1 isoform X2 [K09657; EC 2.4.1.244]
Chst8 (110298991): carbohydrate sulfotransferase 8 [K09672; EC 2.8.2.-]
Chst9 (110284948): carbohydrate sulfotransferase 9 [K09673; EC 2.8.2.-]
Chst10 (110303856): carbohydrate 3-sulfotransferase 10 [K09674; EC 2.8.2.-]
B3gat2 (110294650): galactosylgalactosylxylosylprotein 3-beta-glucuronosyltransferase 2 [K10157; EC 2.4.1.135]
Fads1 (110285897): acyl-CoA (8-3)-desaturase (Delta-5 desaturase) [K10224; EC 1.14.19.44]
Ndufb11 (110287475): NADH dehydrogenase (ubiquinone) 1 beta subcomplex subunit 11 [K11351]
Ndufa12 (110303419): NADH dehydrogenase (ubiquinone) 1 alpha subcomplex subunit 12 [K11352]
Ndufa13 (110300347): NADH dehydrogenase (ubiquinone) 1 alpha subcomplex subunit 13 [K11353]
Pdhx (110285583): dihydrolipoamide dehydrogenase-binding protein of pyruvate dehydrogenase complex [K13997]
Pfkfb1 (110286571): 6-phosphofructo-2-kinase/fructose-2, 6-bisphosphatase 1 isoform X1 [K19028; EC 2.7.1.105, 3.1.3.46]
Pfkfb2 (110296782): 6-phosphofructo-2-kinase/fructose-2, 6-bisphosphatase 2 isoform X1 [K19029; EC 2.7.1.105, 3.1.3.46]
Pfkfb4 (110301110): 6-phosphofructo-2-kinase/fructose-2, 6-bisphosphatase 4 isoform X1 [K19030; EC 2.7.1.105, 3.1.3.46]

The pathway described above: Metabolic pathways - Mus caroli (Ryukyu mouse)
KEGG pathway mcal01100

Modules complete in this genome:
Steroid hormone biosynthesis, cholesterol => pregnenolone => progesterone (M00107)
C21-Steroid hormone biosynthesis, progesterone => cortisol/cortisone (M00109)
C19/C18-Steroid hormone biosynthesis, pregnenolone => androstenedione => estrone (M00110)
Serine biosynthesis, glycerate-3P => serine (M00020)
GABA (gamma-Aminobutyrate) shunt (M00027)
Thyroid hormone biosynthesis, tyrosine => triiodothyronine/thyroxine (M00043)
C10-C20 isoprenoid biosynthesis, non-plant eukaryotes (M00367)
Urea cycle (M00029)
Methionine degradation (M00035)
Ubiquinone biosynthesis, eukaryotes, 4-hydroxybenzoate + polyprenyl-PP => ubiquinone (M00128)
Ascorbate biosynthesis, animals, glucose-1P => ascorbate (M00129)
Pyrimidine degradation, uracil => beta-alanine, thymine => 3-aminoisobutanoate (M00046)
De novo purine biosynthesis, PRPP + glutamine => IMP (M00048)
Adenine ribonucleotide biosynthesis, IMP => ADP,ATP (M00049)
Guanine ribonucleotide biosynthesis, IMP => GDP,GTP (M00050)
Pyrimidine ribonucleotide biosynthesis, UMP => UDP/UTP,CDP/CTP (M00052)
Inositol phosphate metabolism, PI=> PIP2 => Ins(1,4,5)P3 => Ins(1,3,4,5)P4 (M00130)
Inositol phosphate metabolism, Ins(1,3,4,5)P4 => Ins(1,3,4)P3 => myo-inositol (M00131)
Inositol phosphate metabolism, Ins(1,3,4)P3 => phytate (M00132)
Polyamine biosynthesis, arginine => ornithine => putrescine (M00134)
Lysine degradation, lysine => saccharopine => acetoacetyl-CoA (M00032)
Deoxyribonucleotide biosynthesis, ADP/GDP/CDP/UDP => dATP/dGTP/dCTP/dUTP (M00053)
Methionine salvage pathway (M00034)
Leucine degradation, leucine => acetoacetate + acetyl-CoA (M00036)
beta-Oxidation, acyl-CoA synthesis (M00086)
GABA biosynthesis, eukaryotes, putrescine => GABA (M00135)
GPI-anchor biosynthesis, core oligosaccharide (M00065)
Lactosylceramide biosynthesis (M00066)
C1-unit interconversion, eukaryotes (M00141)
NADH:ubiquinone oxidoreductase, mitochondria (M00142)
N-glycan precursor biosynthesis (M00055)
O-glycan biosynthesis, mucin type core (M00056)
Glycosaminoglycan biosynthesis, linkage tetrasaccharide (M00057)
Glycosaminoglycan biosynthesis, chondroitin sulfate backbone (M00058)
Glycosaminoglycan biosynthesis, heparan sulfate backbone (M00059)
Cysteine biosynthesis, homocysteine + serine => cysteine (M00338)
Melatonin biosynthesis, animals, tryptophan => serotonin => melatonin (M00037)
Tryptophan metabolism, tryptophan => kynurenine => 2-aminomuconate (M00038)
Catecholamine biosynthesis, tyrosine => dopamine => noradrenaline => adrenaline (M00042)
Tyrosine degradation, tyrosine => homogentisate (M00044)
Histidine degradation, histidine => N-formiminoglutamate => glutamate (M00045)
Creatine pathway (M00047)
NADH dehydrogenase (ubiquinone) Fe-S protein/flavoprotein complex, mitochondria (M00143)
NADH dehydrogenase (ubiquinone) 1 alpha subcomplex (M00146)
NADH dehydrogenase (ubiquinone) 1 beta subcomplex (M00147)
Succinate dehydrogenase (ubiquinone) (M00148)
Citrate cycle, first carbon oxidation, oxaloacetate => 2-oxoglutarate (M00010)
Citrate cycle, second carbon oxidation, 2-oxoglutarate => oxaloacetate (M00011)
Glycolysis, core module involving three-carbon compounds (M00002)
Gluconeogenesis, oxaloacetate => fructose-6P (M00003)
Pentose phosphate pathway (Pentose phosphate cycle) (M00004)
PRPP biosynthesis, ribose-5P => PRPP (M00005)
Pentose phosphate pathway, oxidative phase, glucose-6P => ribulose-5P (M00006)
Glycolysis (Embden-Meyerhof pathway), glucose => pyruvate (M00001)
Glutathione biosynthesis, glutamate => glutathione (M00118)
Fatty acid elongation in endoplasmic reticulum (M00415)
Pentose phosphate pathway, non-oxidative phase, fructose-6P => ribose-5P (M00007)
Citrate cycle (TCA cycle, Krebs cycle) (M00009)
Cholecalciferol biosynthesis (M00103)
Conjugated bile acid biosynthesis, cholate => taurocholate/glycocholate (M00106)
Glucuronate pathway (uronate pathway) (M00014)
Proline biosynthesis, glutamate => proline (M00015)
Coenzyme A biosynthesis, pantothenate => CoA (M00120)
C5 isoprenoid biosynthesis, mevalonate pathway (M00095)
Acylglycerol degradation (M00098)
Sphingosine biosynthesis (M00099)
Sphingosine degradation (M00100)
Cholesterol biosynthesis, FPP => cholesterol (M00101)
Propanoyl-CoA metabolism, propanoyl-CoA => succinyl-CoA (M00741)
Cytochrome bc1 complex respiratory unit (M00151)
Cytochrome bc1 complex (M00152)
UDP-Glc biosynthesis, Glc => UDP-Glc (M00549)
Betaine biosynthesis, choline => betaine (M00555)
Glycine cleavage system (M00621)
Sulfoglycolipids biosynthesis, ceramide/1-alkyl-2-acylglycerol => sulfatide/seminolipid (M00067)
Glycosphingolipid biosynthesis, globo-series, LacCer => Gb4Cer (M00068)
Glycosphingolipid biosynthesis, ganglio series, LacCer => GT3 (M00069)
Glycosphingolipid biosynthesis, lacto-series, LacCer => Lc4Cer (M00070)
Glycosphingolipid biosynthesis, neolacto-series, LacCer => nLc4Cer (M00071)
N-glycosylation by oligosaccharyltransferase (M00072)
N-glycan precursor trimming (M00073)
N-glycan biosynthesis, complex type (M00075)
Dermatan sulfate degradation (M00076)
Chondroitin sulfate degradation (M00077)
F-type ATPase, eukaryotes (M00158)
V-type ATPase, eukaryotes (M00160)
Heparan sulfate degradation (M00078)
Keratan sulfate degradation (M00079)
Fatty acid biosynthesis, initiation (M00082)
Fatty acid biosynthesis, elongation (M00083)
Pyruvate oxidation, pyruvate => acetyl-CoA (M00307)
Fatty acid elongation in mitochondria (M00085)
beta-Oxidation (M00087)
Triacylglycerol biosynthesis (M00089)
Phosphatidylcholine (PC) biosynthesis, choline => PC (M00090)
Phosphatidylcholine (PC) biosynthesis, PE => PC (M00091)
Phosphatidylethanolamine (PE) biosynthesis, ethanolamine => PE (M00092)
Ceramide biosynthesis (M00094)
beta-Oxidation, peroxisome, VLCFA (M00861)
Fatty acid biosynthesis in mitochondria, animals (M00873)
Heme biosynthesis, animals and fungi, glycine => heme (M00868)
Tetrahydrobiopterin biosynthesis, GTP => BH4 (M00842)
Arginine biosynthesis, ornithine => arginine (M00844)
Glycogen degradation, glycogen => glucose-6P (M00855)
Glycogen biosynthesis, glucose-1P => glycogen/starch (M00854)
Lipoic acid biosynthesis, eukaryotes, octanoyl-ACP => dihydrolipoyl-H (M00882)
Lipoic acid biosynthesis, animals and bacteria, octanoyl-ACP => dihydrolipoyl-H => dihydrolipoyl-E2 (M00883)
Molybdenum cofactor biosynthesis, GTP => molybdenum cofactor (M00880)
UDP-GlcNAc biosynthesis, eukaryotes, Fru-6P => UDP-GlcNAc (M00892)
O-glycan biosynthesis, mannose type (core M3) (M00872)
beta-Oxidation, peroxisome, tri/dihydroxycholestanoyl-CoA => choloyl/chenodeoxycholoyl-CoA (M00862)
Pyrimidine deoxyribonucleotide biosynthesis, UDP => dTTP (M00938)
Proline degradation, proline => glutamate (M00970)
Proline metabolism (M00972)
Guanine ribonucleotide degradation, GMP => Urate (M00959)
CMP-Neu5Ac/Neu5Gc biosynthesis, animals, UDP-GlcNAc => CMP-Neu5Ac => CMP-Neu5Gc (M00955)
Betaine metabolism, animals, betaine => glycine (M00974)
Adenine ribonucleotide degradation, AMP => Urate (M00958)
NAD biosynthesis, tryptophan => quinolinate => NAD (M00912)
GDP-L-Fuc biosynthesis, GDP-Man => GDP-L-Fuc (M01016)
C19-Steroid hormone biosynthesis (androgen backdoor pathway), pregnenolone => androsterone => dihydrotestosterone (M00977)
GPI-anchor remodeling (M00983)
UDP-GlcNAc biosynthesis, GlcNAc => UDP-GlcNAc (M01003)
GDP-Man biosynthesis, Man => GDP-Man (M01015)
GDP-L-Fuc biosynthesis, L-Fuc => GDP-L-Fuc (M01001)
GDP-Man biosynthesis, Fru-6P => GDP-Man (M01000)
C19-Steroid hormone biosynthesis, pregnenolone => testosterone => dihydrotestosterone (M00976)

Related pathways:
Glycolysis / Gluconeogenesis; Citrate cycle (TCA cycle); Pentose phosphate pathway; Pentose and glucuronate interconversions; Fructose and mannose metabolism; Galactose metabolism; Ascorbate and aldarate metabolism; Fatty acid biosynthesis; Fatty acid elongation; Fatty acid degradation; Steroid biosynthesis; Primary bile acid biosynthesis; Ubiquinone and other terpenoid-quinone biosynthesis; Steroid hormone biosynthesis; Oxidative phosphorylation; Arginine biosynthesis; Purine metabolism; Caffeine metabolism; Pyrimidine metabolism; Alanine, aspartate and glutamate metabolism; Glycine, serine and threonine metabolism; Cysteine and methionine metabolism; Valine, leucine and isoleucine degradation; Valine, leucine and isoleucine biosynthesis; Lysine degradation; Arginine and proline metabolism; Histidine metabolism; Tyrosine metabolism; Phenylalanine metabolism; Tryptophan metabolism; Phenylalanine, tyrosine and tryptophan biosynthesis; beta-Alanine metabolism; Taurine and hypotaurine metabolism; Phosphonate and phosphinate metabolism; Selenocompound metabolism; D-Amino acid metabolism; Glutathione metabolism; Starch and sucrose metabolism; N-Glycan biosynthesis; Other glycan degradation; Mucin type O-glycan biosynthesis; Various types of N-glycan biosynthesis; Other types of O-glycan biosynthesis; Mannose type O-glycan biosynthesis; Amino sugar and nucleotide sugar metabolism; Neomycin, kanamycin and gentamicin biosynthesis; Glycosaminoglycan degradation; Glycosaminoglycan biosynthesis - chondroitin sulfate / dermatan sulfate; Glycosaminoglycan biosynthesis - keratan sulfate; Glycosaminoglycan biosynthesis - heparan sulfate / heparin; Glycerolipid metabolism; Inositol phosphate metabolism; Glycosylphosphatidylinositol (GPI)-anchor biosynthesis; Glycerophospholipid metabolism; Ether lipid metabolism; Arachidonic acid metabolism; Linoleic acid metabolism; alpha-Linolenic acid metabolism; Sphingolipid metabolism; Glycosphingolipid biosynthesis - lacto and neolacto series; Glycosphingolipid biosynthesis - globo and isoglobo series; Glycosphingolipid biosynthesis - ganglio series; Pyruvate metabolism; Glyoxylate and dicarboxylate metabolism; Propanoate metabolism; Butanoate metabolism; One carbon pool by folate; Thiamine metabolism; Riboflavin metabolism; Vitamin B6 metabolism; Nicotinate and nicotinamide metabolism; Pantothenate and CoA biosynthesis; Biotin metabolism; Lipoic acid metabolism; Folate biosynthesis; Retinol metabolism; Porphyrin metabolism; Terpenoid backbone biosynthesis; Nitrogen metabolism; Sulfur metabolism; Metabolism of xenobiotics by cytochrome P450; Drug metabolism - cytochrome P450; Drug metabolism - other enzymes; Biosynthesis of unsaturated fatty acids
